Rhodanobacter (asaldivar93/cobra): genome-scale metabolic model of an organism or community that the file does not name
File Rher.xml in the GitHub repository asaldivar93/cobra.

The model has 1407 reactions, 1265 metabolites and 2959 genes. Metabolites by compartment: cytosol 1118, extracellular 96, periplasm 47, intramembrane 4.
The model file names no subsystems; reactions are grouped by the subsystem or pathway that their identifiers have in BiGG, VMH, KEGG or MetaCyc, so a group may be only a fragment of its pathway.

Subsystems (reactions, genes):
- Reactions with no subsystem: 1174, 2692
- Transport: 124, 275
- Exchange and demand reactions: 109, 0

Biomass reaction _BIOMASS_Rher: 0.73224 Amino_Acids + 0.73224 FAME + 0.73224 Phospholipids + 0.73224 Intracellular_Metabolites + 0.73224 Cofactors + 0.73224 Peptidoglycan + 0.73224 RNA + 0.73224 DNA + 0.73224 Ectoine + 0.73224 Carbohydrates + 0.0063 ATP + 0.0063 H2O + 0.001 Nicotinamide adenine dinucleotide phosphate - reduced + 0.002 Nicotinamide adenine dinucleotide - reduced => biomass + 0.0063 ADP + 0.0063 Phosphate + 0.00772769 PROTON cy + 0.001 Nicotinamide adenine dinucleotide phosphate + 0.002 Nicotinamide adenine dinucleotide